N-Oxide Electron Transfer (SMP0462595)

Organism: Pseudomonas putida GB-1
Category: Metabolite Pathway / Metabolic
Propagated by homology from SMP0001903

Summary:
The pathway can start in various spots. First step in this case starts with NADH interacting with a menaquinone oxidoreductase resulting in the release of a NADH and a hydrogen Ion, at the same time in the inner membrane a menaquinone interacts with 2 electrons and 2 hydrogen ions thus releasing a menaquinol. This allows for 4 hydrogen ions to be transferred from the cytosol to the periplasmic space. The menaquinol then interacts with a trimethylamine N-oxide reductase resulting in the release of 2 hydrogen ion and 2 electrons. At the same time trimethylamine N-oxide and 3 hydrogen ions interact with the enzyme trimethylamine N-oxide reductase resulting in the release of a trimethylamine and a water molecule, this reaction happening in the periplasmic space. The second set of reactions starts with a hydrogen interacting with a menaquinone oxidoreductase resulting in the release of two electrons being released into the inner membrane which then react with with 2 hydrogen ion and a menaquinone to produce a menaquinol. This menaquinol then reacts with a trimethylamine N-oxide reductase following the same steps as mentioned before. The third set of reactions starts with with formate interacting with a formate dehydrogenase-O resulting in a release of carbon dioxide and a hydrogen ion, this releases 2 electrons that interact with a menaquinone and two hydrogen ions. This releases a menaquinol which then reacts with a trimethylamine N-oxide reductase following the same steps as mentioned before